One subsystem of esiliculosus (AuReMe/aureme_docker), a genome-scale metabolic model of an organism or community that the file does not name: 6 reactions and 8 genes.
The model file names no subsystems; reactions are grouped by the subsystem or pathway that their identifiers have in BiGG, VMH, KEGG or MetaCyc, so a group may be only a fragment of its pathway.

- a carboxylated-biotinylated [BCCP dimer] + H2O + ATP + acetyl-CoA -> phosphate + ADP + H+ + a biotinylated [BCCP dimer] + malonyl-CoA in the cytosol. RXN0-5055, encoded by Ec-19_003230 or Ec-20_002520 or Ec-19_003040.
- a holo-[acyl-carrier protein] + malonyl-CoA <-> coenzyme A + a malonyl-[acp] in the cytosol. malonyl-ACP:[acyl-carrier-protein] transferase, encoded by Ec-05_003450.
- H+ + acetyl-CoA + a malonyl-[acp] -> CO2 + an acetoacetyl-[acp] + coenzyme A in the cytosol. beta-ketoacyl-ACP synthase (2), no gene assigned.
- H+ + a malonyl-[acp] + an acetyl-[acp] -> CO2 + a holo-[acyl-carrier protein] + an acetoacetyl-[acp] in the cytosol. acetoacetyl-[acyl-carrier protein] synthase, encoded by Ec-12_000650 or Ec-27_002090 or Ec-12_000640 or Ec-27_003480.
- a holo-[acyl-carrier protein] + acetyl-CoA <-> an acetyl-[acp] + coenzyme A in the cytosol. acetyl-CoA:[acyl-carrier-protein] S-acetyltransferase, no gene assigned.
- H+ + a malonyl-[acp] -> CO2 + an acetyl-[acp] in the cytosol. Malonyl-ACP decarboxylase, no gene assigned.

Subsystem: superpathway of fatty acid biosynthesis initiation (E. coli)